One subsystem of 553174.6 (emmamglass/ProbioticsAndWomensHealth), a genome-scale metabolic model of Prevotella melaninogenica ATCC 25845: 20 reactions and 16 genes.
The model file names no subsystems; reactions are grouped by the subsystem or pathway that their identifiers have in BiGG, VMH, KEGG or MetaCyc, so a group may be only a fragment of its pathway.
Gene identifiers with a prefix, such as mlq:ASQ50_20260, appear to be sequence matches in KEGG and can belong to other species.

- 4-Hydroxybenzoyl-CoA + H2O -> 4-Hydroxybenzoate + CoA + H+ in the cytosol. 4-Hydroxybenzoyl-CoA hydrolase (EC 3.1.2.23), encoded by mlq:ASQ50_20260.
- Farnesylfarnesylgeraniol + 4-Hydroxybenzoate -> 3-Octaprenyl-4-hydroxybenzoate + PPi + H+ in the cytosol. All-Trans-Octaprenyl-Diphosphate:4-Hydroxybenzoate 3-Octaprenyltransferase (EC 2.5.1.-, 2.5.1.39), encoded by rbe:RBE_0407.
- Polyprenyl diphosphate + 4-Hydroxybenzoate <-> 4-Hydroxy-3-polyprenylbenzoate + PPi + H+ in the cytosol. Polyisopentenylpyrolinate:4-hydroxybenzoate nonaprenyltransferase (EC 2.5.1.-, 2.5.1.39), encoded by rbe:RBE_0407.
- 2-Octaprenyl-3-methyl-5-hydroxy-6-methoxy-1,4-benzoquinone + S-Adenosyl-L-methionine <-> Ubiquinone-8 + S-Adenosyl-homocysteine + 3 H+ in the cytosol. R05614 (EC 2.1.1.64), encoded by pmz:HMPREF0659_A6377.
- 2-Octaprenyl-6-hydroxyphenol + S-Adenosyl-L-methionine <-> 2-Octaprenyl-6-methoxyphenol + S-Adenosyl-homocysteine + H+ in the cytosol. S-Adenosyl-L-Methionine:3-(All-Trans-Octaprenyl)Benzene-1,2-Diol 2-O-Methyltransferase (EC 2.1.1.222), encoded by pmz:HMPREF0659_A6377.
- 3-Polyprenylcatechol + S-Adenosyl-L-methionine <-> 2-Polyprenyl-6-methoxyphenol + S-Adenosyl-homocysteine + H+ in the cytosol. S-Adenosyl-L-Methionine:3-Polyprenylcatechol 1-O-Methyltransferase; (EC 2.1.1.-, 2.1.1.222), encoded by pmz:HMPREF0659_A6377.
- 2-Polyprenyl-3-methyl-5-hydroxy-6-methoxy-1,4-benzoquinone + S-Adenosyl-L-methionine <-> S-Adenosyl-homocysteine + Q in the cytosol. R08781 (EC 2.1.1.114, 2.1.1.64), encoded by pmz:HMPREF0659_A6377.
- 2-Polyprenyl-6-methoxy-1,4-benzoquinone + S-Adenosyl-L-methionine <-> 2-Polyprenyl-3-methyl-6-methoxy-1,4-benzoquinone + S-Adenosyl-homocysteine + H+ in the cytosol. R08774 (EC 2.1.1.201), encoded by pmz:HMPREF0659_A6715.
- 2dmmq7 + S-Adenosyl-L-methionine <-> mql7 + S-Adenosyl-homocysteine + H+ in the cytosol. S-Adenosyl-L-Methione:Demethylmenaquinone Methyltransferase (EC 2.1.1.163), encoded by pmz:HMPREF0659_A6715.
- Demethylmenaquinol + S-Adenosyl-L-methionine <-> Menaquinol + S-Adenosyl-homocysteine + H+ in the cytosol. S-adenosyl-L-methione:demethylmenaquinol methyltransferase (EC 2.1.1.163), encoded by pmz:HMPREF0659_A6715.
- L-Tyrosine + 2-Oxoglutarate <-> p-hydroxyphenylpyruvate + L-Glutamate in the cytosol. Tyrosine Transaminase (EC 2.6.1.1, 2.6.1.5, 2.6.1.57), encoded by pmz:HMPREF0659_A5403 or mdv:C5Q96_00430 or pmz:HMPREF0659_A6790 or pmz:HMPREF0659_A6793.
- Chorismate <-> Isochorismate in the cytosol. Menf (EC 5.4.4.2, 5.4.99.6), encoded by pmz:HMPREF0659_A6048.
- 2-Oxoglutarate + Isochorismate + H+ -> CO2 + 2-Succinyl-5-enolpyruvyl-6-hydroxy-3-cyclohexene-1-carboxylate in the cytosol. Sephchc Synthase (EC 2.2.1.9), encoded by pmz:HMPREF0659_A6049.
- 2-Octaprenyl-6-methoxy-1,4-benzoquinone + S-Adenosyl-L-methionine -> 2-Octaprenyl-3-methyl-6-methoxy-1,4-benzoquinone + S-Adenosyl-homocysteine + H+ in the cytosol. rxn03397_c (EC 2.1.1.201), encoded by pmz:HMPREF0659_A6715.
- SHCHC -> H2O + Succinylbenzoate in the cytosol. (1R,6R)-6-hydroxy-2-succinylcyclohexa-2,4-diene-1-carboxylate hydrolyase (2-succinylbenzoate-forming) (EC 4.2.1.113), encoded by pmz:HMPREF0659_A6052.
- Succinylbenzoate + ATP + CoA -> Succinylbenzoyl-CoA + PPi + AMP + H+ in the cytosol. O-Succinylbenzoate:CoA ligase (AMP-forming) (EC 6.2.1.26), encoded by pmz:HMPREF0659_A6053 or bwh:A9C19_04010.
- H+ + Succinylbenzoyl-CoA <-> 1,4-Dihydroxy-2-naphthoyl-CoA + H2O in the cytosol. Naphthoate Synthase (EC 4.1.3.36), encoded by pmz:HMPREF0659_A6050.
- H2O + 1,4-Dihydroxy-2-naphthoyl-CoA -> CoA + H+ + 1-4-Dihydroxy-2-naphthoate in the cytosol. 1,4-dihydroxy-2-naphthoyl-CoA hydrolase (EC 3.1.2.28), encoded by pmz:HMPREF0659_A6047.
- 1-4-Dihydroxy-2-naphthoate + Phytyl diphosphate -> Demethylphylloquinone + CO2 + PPi + 2 H+ in the cytosol. rxn04673 (EC 2.5.1.-), encoded by pmz:HMPREF0659_A7120.
- Demethylphylloquinone + S-Adenosyl-L-methionine -> Vitamin K1 + S-Adenosyl-homocysteine + H+ in the cytosol. rxn04674 (EC 2.1.1.163), encoded by pmz:HMPREF0659_A6715.

Genes: pmz:HMPREF0659_A6049, mlq:ASQ50_20260, rbe:RBE_0407, pmz:HMPREF0659_A6377, pmz:HMPREF0659_A6053, bwh:A9C19_04010, pmz:HMPREF0659_A5403, mdv:C5Q96_00430, pmz:HMPREF0659_A6790, pmz:HMPREF0659_A6793, pmz:HMPREF0659_A6048, pmz:HMPREF0659_A6715, pmz:HMPREF0659_A6050, pmz:HMPREF0659_A7120, pmz:HMPREF0659_A6052, pmz:HMPREF0659_A6047

Subsystem: Ubiquinone and other terpenoid-quinone biosynthesis